Valine, leucine and isoleucine degradation in Cylindrospermopsis raciborskii
Subsystem of Cylindrospermopsis_raciborskii_CS-505_net_KBase_model (jackmeersman/ComputationalBiologyResearch), a genome-scale metabolic model of Cylindrospermopsis raciborskii. It holds 3 reactions and 2 genes.
The model file names no subsystems; reactions are grouped by the subsystem or pathway that their identifiers have in BiGG, VMH, KEGG or MetaCyc, so a group may be only a fragment of its pathway.

- H2O + NAD + L-Valine <=> NADH + NH3 + H+ + 3-Methyl-2-oxobutanoate in the cytosol_0. L-Valine:NAD+ oxidoreductase(deaminating) (EC 1.4.1.-, 1.4.1.23, 1.4.1.9), encoded by kb|g.2127.peg.1160.
- H2O + NAD + L-Leucine <=> NADH + NH3 + H+ + 4MOP in the cytosol_0. L-leucine:NAD+ oxidoreductase(deaminating) (EC 1.4.1.9), encoded by kb|g.2127.peg.1160.
- L-Leucine <=> L-beta-Leucine in the cytosol_0. (2S)-alpha-Leucine 2,3-aminomutase (EC 5.4.3.7), encoded by kb|g.2127.peg.1992.